Naphthalene degradation - Altererythrobacter sp. BO-6
KEGG pathway alh00626
Organism: Altererythrobacter sp. BO-6 (Prokaryotes > Bacteria > Alphaproteobacteria > Altererythrobacter)
Projected from a reference pathway through KEGG orthologs, so not all of it need apply to this organism.
Class: Metabolism > Xenobiotics biodegradation and metabolism

Reactions:
* 1-Hydroxymethylnaphthalene => 1-Naphthaldehyde. 1-Hydroxymethylnaphthalene + NAD+ <=> 1-Naphthaldehyde + NADH + H+ (R06917, EC 1.1.1.1). Catalysed by S-(hydroxymethyl)glutathione dehydrogenase / alcohol dehydrogenase: G6N82_13040, G6N82_05535.
* (2-Naphthyl)methanol => 2-Naphthaldehyde. (2-Naphthyl)methanol + NAD+ <=> 2-Naphthaldehyde + NADH + H+ (R06927, EC 1.1.1.1). Catalysed by S-(hydroxymethyl)glutathione dehydrogenase / alcohol dehydrogenase: G6N82_13040, G6N82_05535.
